Glycoprotein Metabolism in an organism or community that the file does not name
Subsystem of NausubeliERTm2 (maureencarey/paradigm), a genome-scale metabolic model of an organism or community that the file does not name. It holds 3 reactions and 2 genes.
The model file names no subsystems; reactions are grouped by the subsystem or pathway that their identifiers have in BiGG, VMH, KEGG or MetaCyc, so a group may be only a fragment of its pathway.

reaction | equation | compartment | EC | gene rule | PMID
DOLPMMerc: Dolichyl phosphate mannose  protein mannosyltransferase  endoplasmic reticular | Dolichyl phosphate D mannose -> Dolichol phosphate C15H27O4P + H+ + Mannan | cytoplasm | - | (NERG_00340-t26_1-p1 and NERG_00340-t26_1-p1) or NERG_00340-t26_1-p1 | -
G12MT1gc: Glycolipid 1 2 alpha D mannosyltransferase  Golgi apparatus | GDP-D-mannose [cytoplasm] + alpha D mannosyl 2 beta D mannosyl diacetylchitobiosyldiphosphodolichol [golgi apparatus] -> GDP [cytoplasm] + H+ [cytoplasm] + alpha D mannosyl 3 beta D mannosyl diacetylchitodiphosphodolichol [golgi apparatus] | several | 2.4.1.131 | NERG_00209-t26_1-p1 | -
G12MT2gc: Glycolipid 1 2 alpha D mannosyltransferase  Golgi apparatus | GDP-D-mannose [cytoplasm] + alpha D mannosyl 3 beta D mannosyl diacetylchitodiphosphodolichol [golgi apparatus] -> GDP [cytoplasm] + H+ [cytoplasm] + alpha D Mannosyl 4 beta D mannosyl diacetylchitobiosyldiphosphodolichol [golgi apparatus] | several | 2.4.1.131 | NERG_00209-t26_1-p1 | -

Genes: NERG_00340-t26_1-p1, NERG_00209-t26_1-p1